One subsystem of Bordetella_SEED_model (cristalzucsd/Achromobacter_xylosoxidans), a genome-scale metabolic model of Achromobacter: 19 reactions and 34 genes.
The model file names no subsystems; reactions are grouped by the subsystem or pathway that their identifiers have in BiGG, VMH, KEGG or MetaCyc, so a group may be only a fragment of its pathway.

- 2-Oxoglutarate + L-histidinol-phosphate <=> L-Glutamate + imidazole acetol-phosphate in the cytosol_0. 5 Amino 2 oxopentanoate 2 oxoglutarate aminotransferase (EC 2.6.1.9), encoded by fig or 222.273.peg.1560 and (fig or 222.273.peg.219 or fig or 222.273.peg.2106). PROTEIN_ASSOCIATION:(fig|222.273.peg.1560 and (fig|222.273.peg.219 or fig|222.273.peg.2106))
- H2O + N-Formyl-L-glutamate <=> L-Glutamate + Formate in the cytosol_0. N Formyl L glutamate amidohydrolase (EC 3.5.1.68), encoded by fig or 222.273.peg.2454. PROTEIN_ASSOCIATION:fig|222.273.peg.2454
- L-Glutamate + Formamide => H2O + N-Formimino-L-glutamate in the cytosol_0. N Formimino L glutamate formiminohydrolase (EC 3.5.3.8), encoded by fig or 222.273.peg.2693 or fig or 222.273.peg.1095. PROTEIN_ASSOCIATION:(fig|222.273.peg.2693 or fig|222.273.peg.1095)
- L-Glutamate + 5-Formiminotetrahydrofolate <=> Tetrahydrofolate + N-Formimino-L-glutamate in the cytosol_0. 5 Formiminotetrahydrofolate L glutamate N formiminotransferase (EC 2.1.2.5), encoded by fig or 222.273.peg.5716. PROTEIN_ASSOCIATION:fig|222.273.peg.5716
- H2O + N-Formyl-L-aspartate <=> L-Aspartate + Formate in the cytosol_0. N Formyl L aspartate amidohydrolase (EC 3.5.1.15, 3.5.1.8), encoded by fig or 222.273.peg.5956. PROTEIN_ASSOCIATION:fig|222.273.peg.5956
- ATP + PRPP => PPi + H+ + Phosphoribosyl-ATP in the cytosol_0. 1 5 phospho D ribosyl ATP diphosphate phospho alpha D ribosyl transferase (EC 2.4.2.17), encoded by unknown gene and fig or 222.273.peg.2111. PROTEIN_ASSOCIATION:(Unknown and fig|222.273.peg.2111)
- H2O + Phosphoribosyl-ATP => PPi + 2 H+ + Phosphoribosyl-AMP in the cytosol_0. Phosphoribosyl ATP pyrophosphohydrolase (EC 3.6.1.31), encoded by fig or 222.273.peg.214 and fig or 222.273.peg.213. PROTEIN_ASSOCIATION:(fig|222.273.peg.214 and fig|222.273.peg.213)
- H2O + Phosphoribosyl-AMP <=> phosphoribosylformiminoaicar-phosphate in the cytosol_0. 1 5 phospho D ribosyl AMP 1 6 hydrolase (EC 3.5.4.19), encoded by (fig or 222.273.peg.213 and fig or 222.273.peg.214) or (fig or 222.273.peg.823 or fig or 222.273.peg.2814). PROTEIN_ASSOCIATION:((fig|222.273.peg.213 and fig|222.273.peg.214) or (fig|222.273.peg.823 or fig|222.273.peg.2814))
- H+ + phosphoribosylformiminoaicar-phosphate <=> phosphoribulosylformimino-AICAR-phosphate in the cytosol_0. N 5 Phospho D ribosylformimino 5 amino 1 5 phospho D ribosyl 4 imidazolecarboxamide ketol isomerase (EC 5.3.1.16), encoded by fig or 222.273.peg.216. PROTEIN_ASSOCIATION:fig|222.273.peg.216
- L-Glutamine + phosphoribulosylformimino-AICAR-phosphate => 2 H+ + L-Glutamate + D-erythro-imidazol-glycerol-phosphate + AICAR in the cytosol_0. R04558 (EC 2.4.2.-, 4.1.3.-, 4.3.2.10), encoded by (fig or 222.273.peg.215 and unknown gene) or fig or 222.273.peg.3381. PROTEIN_ASSOCIATION:((fig|222.273.peg.215 and Unknown) or fig|222.273.peg.3381)
- D-erythro-imidazol-glycerol-phosphate => H2O + imidazole acetol-phosphate in the cytosol_0. D erythro 1 Imidazol 4 ylglycerol 3 phosphate hydro lyase (EC 4.2.1.19), encoded by fig or 222.273.peg.218. PROTEIN_ASSOCIATION:fig|222.273.peg.218
- H2O + L-histidinol-phosphate => Phosphate + L-Histidinol in the cytosol_0. L Histidinol phosphate phosphohydrolase (EC 3.1.3.15), encoded by fig or 222.273.peg.6045 or fig or 222.273.peg.963. PROTEIN_ASSOCIATION:(fig|222.273.peg.6045 or fig|222.273.peg.963)
- NAD + L-Histidinol <=> H+ + NADH + L-Histidinal in the cytosol_0. L Histidinol NAD plus oxidoreductase (EC 1.1.1.23), encoded by fig or 222.273.peg.220 or fig or 222.273.peg.220. PROTEIN_ASSOCIATION:(fig|222.273.peg.220 or fig|222.273.peg.220)
- H2O + NAD + L-Histidinal => 2 H+ + NADH + L-Histidine in the cytosol_0. L histidinal NAD plus oxidoreductase (EC 1.1.1.23), encoded by fig or 222.273.peg.220 or fig or 222.273.peg.220. PROTEIN_ASSOCIATION:(fig|222.273.peg.220 or fig|222.273.peg.220)
- L-Histidine => NH3 + Urocanate in the cytosol_0. L histidine ammonia lyase urocanate forming (EC 4.3.1.3), encoded by fig or 222.273.peg.320. PROTEIN_ASSOCIATION:fig|222.273.peg.320
- H+ + 4-Imidazolone-5-propanoate <=> H2O + Urocanate in the cytosol_0. 4 5 Dihydro 4 oxo 5 imidazolepropanoate hydro lyase (EC 4.2.1.49), encoded by fig or 222.273.peg.318. PROTEIN_ASSOCIATION:fig|222.273.peg.318
- H+ + L-Histidine <=> CO2 + Histamine in the cytosol_0. L histidine carboxy lyase histamine forming (EC 4.1.1.22, 4.1.1.28), encoded by fig or 222.273.peg.5599. PROTEIN_ASSOCIATION:fig|222.273.peg.5599
- H+ + H2O + 4-Imidazolone-5-propanoate => N-Formimino-L-glutamate in the cytosol_0. 4 imidazolone 5 propanoate amidohydrolase (EC 3.5.2.7), encoded by fig or 222.273.peg.322 or fig or 222.273.peg.3131. PROTEIN_ASSOCIATION:(fig|222.273.peg.322 or fig|222.273.peg.3131)
- H2O + NAD + Imidazole acetaldehyde => 2 H+ + NADH + 4-Imidazoleacetate in the cytosol_0. Imidazole acetaldehyde NAD plus oxidoreductase (EC 1.2.1.3), encoded by fig or 222.273.peg.394 or fig or 222.273.peg.2482 or fig or 222.273.peg.395 or fig or 222.273.peg.2184 or fig or 222.273.peg.345 or fig or 222.273.peg.5480 or fig or 222.273.peg.393 or fig or 222.273.peg.6043. PROTEIN_ASSOCIATION:(fig|222.273.peg.394 or fig|222.273.peg.2482 or fig|222.273.peg.395 or fig|222.273.peg.2184 or fig|222.273.peg.345 or fig|222.273.peg.5480 or fig|222.273.peg.393 or fig|222.273.peg.6043)

Subsystem: Histidine metabolism